Arginine and proline metabolism in Streptococcus pneumoniae SPN7465
Subsystem of AGORA2 Streptococcus pneumoniae SPN7465, a genome-scale metabolic model of Streptococcus pneumoniae SPN7465, version 2.01. It holds 14 reactions and 10 genes.

- 5-Deoxyadenosine + H2O → 5-deoxyribose + Adenine in the cytosol. 5-deoxyadenosine nuclosidase, no gene assigned.
- S-Adenosyl-L-methionine + H+ → S-Adenosylmethioninamine + CO2 in the cytosol. Adenosylmethionine Decarboxylase (EC 4.1.1.50), no gene assigned.
- L-arginine + H2O → L-citrulline + Ammonium in the cytosol. Arginine deiminase (EC 3.5.3.6), encoded by SPN7465_RS10330.
- L-arginine + H+ → agmatinium(2+) + CO2 in the cytosol. arginine decarboxylase (EC 4.1.1.19), encoded by SPN7465_RS01925.
- agmatinium(2+) + H2O → N-Carbamoylputrescine + Ammonium in the cytosol. Agmantine deiminase (EC 3.5.3.12), encoded by SPN7465_RS01950.
- ATP + CO2 + Ammonium ⇌ ADP + Carbamoyl phosphate + 2 H+ in the cytosol. Carbamate kinase (EC 2.7.2.2), encoded by SPN7465_RS10340.
- 2-Oxoglutarate + erythro-4-hydroxy-L-glutamate(1-) → 4-hydroxy-2-oxoglutarate(2-) + L-glutamate in the cytosol. L-Erythro-4-Hydroxyglutamate:2-Oxoglutarate Aminotransferase (EC 2.6.1.1), encoded by SPN7465_RS08515.
- 4-hydroxy-2-oxoglutarate(2-) ⇌ glyoxylate + Pyruvate in the cytosol. 2-dehydro-3-deoxy-phosphogluconate aldolase (EC 4.1.2.14), encoded by SPN7465_RS05415 and SPN7465_RS05415.
- ATP + L-glutamate → ADP + L-Glutamate 5-phosphate in the cytosol. glutamate 5-kinase (EC 2.7.2.11), encoded by 869313.3.398.peg.
- L-Glutamate 5-phosphate + H+ + NADPH ⇌ L-Glutamate 5-semialdehyde + NADP+ + phosphate in the cytosol. Glutamate-5-semialdehyde dehydrogenase, reversible (EC 1.2.1.41), encoded by 869313.3.399.peg.
- 5-Methylthioadenosine + H2O → 5-Methylthio-D-ribose + Adenine in the cytosol. methylthioadenosine nucleosidase (EC 3.2.2.16), encoded by SPN7465_RS02275 and SPN7465_RS02275.
- 2-Oxoglutarate + Ornithine → L-Glutamate 5-semialdehyde + L-glutamate in the cytosol. ornithine transaminase (EC 2.6.1.13), no gene assigned.
- NADP+ + L-proline ⇌ 1-Pyrroline-5-carboxylate + 2 H+ + NADPH in the cytosol. L-ProlineNADP+ 5-oxidoreductase (EC 1.5.1.2), encoded by SPN7465_RS02005.
- NAD+ + L-proline → 1-Pyrroline-5-carboxylate + 2 H+ + NADH in the cytosol. L-ProlineNAD+ 5-Oxidoreductase (EC 1.5.1.2, 1.5.99.8), encoded by SPN7465_RS02005.

Genes: SPN7465_RS01950, SPN7465_RS10330, SPN7465_RS01925, SPN7465_RS10340, SPN7465_RS05415, SPN7465_RS08515, 869313.3.399.peg, 869313.3.398.peg, SPN7465_RS02275, SPN7465_RS02005